Lactobacillus acidophilus DSM 20242 (Tjmoutinho/Lactobacillus): Valine, leucine and isoleucine degradation
Organism: Lactobacillus acidophilus DSM 20242
4 reactions and 2 genes.
The model file names no subsystems; reactions are grouped by the subsystem or pathway that their identifiers have in BiGG, VMH, KEGG or MetaCyc, so a group may be only a fragment of its pathway.

- 2-Oxoglutarate + L-Isoleucine <-> L-Glutamate + 3MOP in the cytosol. L-Isoleucine:2-oxoglutarate aminotransferase (EC 2.6.1.42), encoded by 1226679_._3_._peg_._964.
- 2-Oxoglutarate + L-Valine <-> L-Glutamate + 3-Methyl-2-oxobutanoate in the cytosol. L-Valine:2-oxoglutarate aminotransferase (EC 2.6.1.42, 2.6.1.6), encoded by 1226679_._3_._peg_._964.
- 2-Oxoglutarate + L-Leucine <-> L-Glutamate + 4MOP in the cytosol. L-Leucine:2-oxoglutarate aminotransferase (EC 2.6.1.42, 2.6.1.6, 2.6.1.67), encoded by 1226679_._3_._peg_._964.
- Acetyl-CoA + Propionyl-CoA <-> CoA + 2-Methylacetoacetyl-CoA in the cytosol. acetyl-CoA:propanoyl-CoA 2-C-acetyltransferase (EC 2.3.1.16, 2.3.1.9), encoded by 1226679_._3_._peg_._241.

Genes: 1226679_._3_._peg_._964, 1226679_._3_._peg_._241